One subsystem of Lactobacillus crispatus CTV-05 (Tjmoutinho/Lactobacillus), a genome-scale metabolic model of Lactobacillus crispatus: 4 reactions and 3 genes.
The model file names no subsystems; reactions are grouped by the subsystem or pathway that their identifiers have in BiGG, VMH, KEGG or MetaCyc, so a group may be only a fragment of its pathway.

- Palmitoyl-CoA + Retinol <=> CoA + Retinol palmitate in the cytosol. Palmitoyl-CoA:retinol O-acyltransferase (EC 2.3.1.76), encoded by 440496_._3_._peg_._1066.
- Retinol + Acyl-CoA <=> CoA + H+ + Retinyl ester in the cytosol. Acyl-CoA:retinol O-acyltransferase (EC 2.3.1.76), encoded by 440496_._3_._peg_._1066.
- NAD + Retinol <=> NADH + H+ + Retinal in the cytosol. Retinol:NAD+ oxidoreductase (EC 1.1.1.1, 1.1.1.105), encoded by 440496_._3_._peg_._2224 or 440496_._3_._peg_._2225.
- Palmitoyl-CoA + 11-cis-Retinol <=> CoA + 11-cis-Retinyl palmitate in the cytosol. Palmitoyl-CoA:retinol O-acyltransferase (EC 2.3.1.76), encoded by 440496_._3_._peg_._1066.

Subsystem: Retinol metabolism